Pathway: Nucleotide metabolism - Mycobacterium tuberculosis variant bovis AF2122/97
KEGG pathway mbo01232
Organism: Mycobacterium tuberculosis variant bovis AF2122/97 (Prokaryotes > Bacteria > Actinomycetota > Mycobacterium)
The steps and any description are KEGG's general ones. This genome's genes are matched to them by orthology.
Class: Pathway map

Deoxyribonucleotide biosynthesis, ADP/GDP/CDP/UDP => dATP/dGTP/dCTP/dUTP (module M00053, complete in this genome):
1. ADP => dADP. dADP + Thioredoxin disulfide + H2O <=> Thioredoxin + ADP (R02017, EC 1.17.4.1). Catalysed by ribonucleoside-diphosphate reductase alpha chain: nrdZ (BQ2027_MB0585), nrdE (BQ2027_MB3077C); ribonucleoside-diphosphate reductase beta chain: nrdB (BQ2027_MB0238), nrdF1 (BQ2027_MB2003C), nrdF2 (BQ2027_MB3074C).
2. dADP <=> dATP. ATP + dADP <=> ADP + dATP (R01137, EC 2.7.4.6). Catalysed by nucleoside-diphosphate kinase: ndkA (BQ2027_MB2472C).
3. New starting compound: GDP => dGDP. dGDP + Thioredoxin disulfide + H2O <=> GDP + Thioredoxin (R02019, EC 1.17.4.1). Catalysed by ribonucleoside-diphosphate reductase alpha chain: nrdZ, nrdE; ribonucleoside-diphosphate reductase beta chain: nrdB, nrdF1, nrdF2.
4. dGDP <=> dGTP. ATP + dGDP <=> ADP + dGTP (R01857, EC 2.7.4.6). Catalysed by nucleoside-diphosphate kinase: ndkA.
5. New starting compound: CDP => dCDP. dCDP + Thioredoxin disulfide + H2O <=> Thioredoxin + CDP (R02024, EC 1.17.4.1). Catalysed by ribonucleoside-diphosphate reductase alpha chain: nrdZ, nrdE; ribonucleoside-diphosphate reductase beta chain: nrdB, nrdF1, nrdF2.
6. dCDP <=> dCTP. ATP + dCDP <=> ADP + dCTP (R02326, EC 2.7.4.6). Catalysed by nucleoside-diphosphate kinase: ndkA.
7. New starting compound: UDP <=> dUDP. dUDP + Thioredoxin disulfide + H2O <=> Thioredoxin + UDP (R02018, EC 1.17.4.1). Catalysed by ribonucleoside-diphosphate reductase alpha chain: nrdZ, nrdE; ribonucleoside-diphosphate reductase beta chain: nrdB, nrdF1, nrdF2.
8. dUDP <=> dUTP. ATP + dUDP <=> ADP + dUTP (R02331, EC 2.7.4.6). Catalysed by nucleoside-diphosphate kinase: ndkA.

Pyrimidine deoxyribonucleotide biosynthesis, UDP => dTTP (module M00938, complete in this genome):
1. UDP <=> dUDP. Reaction R02018 (nrdZ, nrdE, nrdB, nrdF1, nrdF2), as in step 7 of module M00053.
2. dUDP <=> dUTP. Reaction R02331 (ndkA), as in step 8 of module M00053.
3. dUTP => dUMP. dUTP + H2O <=> dUMP + Diphosphate (R02100, EC 3.6.1.23). Catalysed by dUTP diphosphatase: dut (BQ2027_MB2716C).
4. dUMP => dTMP. dUMP + 5,10-Methylenetetrahydrofolate <=> Dihydrofolate + dTMP (R02101, EC 2.1.1.45). Catalysed by thymidylate synthase: thyA (BQ2027_MB2786C). Alternatively: 5,10-Methylenetetrahydrofolate + dUMP + NADPH + H+ <=> Tetrahydrofolate + dTMP + NADP+ (R06613, EC 2.1.1.148). Catalysed by thymidylate synthase (FAD): thyx (BQ2027_MB2775C).
5. dTMP => dTDP. ATP + dTMP <=> ADP + dTDP (R02094, EC 2.7.4.9). Catalysed by dTMP kinase: tmk (BQ2027_MB3275C).
6. dTDP <=> dTTP. ATP + dTDP <=> ADP + dTTP (R02093, EC 2.7.4.6). Catalysed by nucleoside-diphosphate kinase: ndkA.

Guanine ribonucleotide biosynthesis, IMP => GDP,GTP (module M00050, complete in this genome):
1. IMP => Xanthosine 5'-phosphate. IMP + NAD+ + H2O <=> Xanthosine 5'-phosphate + NADH + H+ (R01130, EC 1.1.1.205). Catalysed by IMP dehydrogenase: guaB3 (BQ2027_MB3444C), guaB2 (BQ2027_MB3445C).
2. Xanthosine 5'-phosphate => GMP. ATP + Xanthosine 5'-phosphate + Ammonia <=> AMP + Diphosphate + GMP (R01230, EC 6.3.5.2). Catalysed by GMP synthase (glutamine-hydrolysing): guaA (BQ2027_MB3429C). Alternatively: ATP + Xanthosine 5'-phosphate + L-Glutamine + H2O <=> AMP + Diphosphate + GMP + L-Glutamate (R01231, EC 6.3.5.2). Catalysed by GMP synthase (glutamine-hydrolysing): guaA.
3. GMP <=> GDP. ATP + GMP <=> ADP + GDP (R00332, EC 2.7.4.8). Catalysed by guanylate kinase: gmk (BQ2027_MB1424).
4. GDP <=> GTP. ATP + GDP <=> ADP + GTP (R00330, EC 2.7.4.6). Catalysed by nucleoside-diphosphate kinase: ndkA.

Pyrimidine ribonucleotide biosynthesis, UMP => UDP/UTP,CDP/CTP (module M00052, complete in this genome):
1. UMP <=> UDP. ATP + UMP <=> ADP + UDP (R00158, EC 2.7.4.22). Catalysed by uridylate kinase: pyrH (BQ2027_MB2907C).
2. UDP <=> UTP. ATP + UDP <=> ADP + UTP (R00156, EC 2.7.4.6). Catalysed by nucleoside-diphosphate kinase: ndkA.
3. UTP => CTP. ATP + UTP + Ammonia <=> ADP + Orthophosphate + CTP (R00571, EC 6.3.4.2). Catalysed by CTP synthase: pyrG (BQ2027_MB1725). Alternatively: ATP + UTP + L-Glutamine + H2O <=> ADP + Orthophosphate + CTP + L-Glutamate (R00573, EC 6.3.4.2). Catalysed by CTP synthase: pyrG.
4. CTP <=> CDP. ATP + CDP <=> ADP + CTP (R00570, EC 2.7.4.6). Catalysed by nucleoside-diphosphate kinase: ndkA.

Adenine ribonucleotide biosynthesis, IMP => ADP,ATP (module M00049, complete in this genome):
1. IMP => N6-(1,2-Dicarboxyethyl)-AMP. GTP + IMP + L-Aspartate <=> GDP + Orthophosphate + N6-(1,2-Dicarboxyethyl)-AMP (R01135, EC 6.3.4.4). Catalysed by adenylosuccinate synthase: purA (BQ2027_MB0364C).
2. N6-(1,2-Dicarboxyethyl)-AMP => AMP. N6-(1,2-Dicarboxyethyl)-AMP <=> Fumarate + AMP (R01083, EC 4.3.2.2). Catalysed by adenylosuccinate lyase: purB (BQ2027_MB0800).
3. AMP <=> ADP. ATP + AMP <=> 2 ADP (R00127, EC 2.7.4.3). Catalysed by adenylate kinase: adk (BQ2027_MB0754).
4. ADP <=> ATP. ATP + NDP <=> ADP + Nucleoside triphosphate (R00331, EC 2.7.4.6). Catalysed by nucleoside-diphosphate kinase: ndkA.

Further reactions:
* Adenosine => Inosine. Adenosine + H2O <=> Inosine + Ammonia (R01560, EC 3.5.4.4). Catalysed by adenosine deaminase: add (BQ2027_MB3342C); purine-nucleoside/S-methyl-5'-thioadenosine phosphorylase / adenosine deaminase: yfiH (BQ2027_MB2173C).
* Inosine <=> Hypoxanthine. Inosine + Orthophosphate <=> Hypoxanthine + alpha-D-Ribose 1-phosphate (R01863, EC 2.4.2.1). Catalysed by purine-nucleoside phosphorylase: deoD (BQ2027_MB3335); purine-nucleoside/S-methyl-5'-thioadenosine phosphorylase / adenosine deaminase: yfiH.
* Guanosine <=> Guanine. Guanosine + Orthophosphate <=> Guanine + alpha-D-Ribose 1-phosphate (R02147, EC 2.4.2.1). Catalysed by purine-nucleoside phosphorylase: deoD; purine-nucleoside/S-methyl-5'-thioadenosine phosphorylase / adenosine deaminase: yfiH.
* Adenine <=> AMP. AMP + Diphosphate <=> Adenine + 5-Phospho-alpha-D-ribose 1-diphosphate (R00190, EC 2.4.2.7). Catalysed by adenine phosphoribosyltransferase: apt (BQ2027_MB2615C).
* Hypoxanthine => IMP. IMP + Diphosphate <=> Hypoxanthine + 5-Phospho-alpha-D-ribose 1-diphosphate (R01132, EC 2.4.2.8). Catalysed by hypoxanthine phosphoribosyltransferase: hpt (BQ2027_MB3648C).
* GMP => IMP. IMP + Ammonia + NADP+ <=> GMP + NADPH + H+ (R01134, EC 1.7.1.7). Catalysed by GMP reductase: guaB1 (BQ2027_MB1874C).
* dGTP => Deoxyguanosine. dGTP + H2O <=> Deoxyguanosine + Triphosphate (R01856, EC 3.1.5.1). Catalysed by dGTPase: dgt (BQ2027_MB2373C).
* Deoxyguanosine <=> Guanine. Deoxyguanosine + Orthophosphate <=> Guanine + 2-Deoxy-D-ribose 1-phosphate (R01969, EC 2.4.2.1). Catalysed by purine-nucleoside phosphorylase: deoD.
* Guanine => GMP. GMP + Diphosphate <=> Guanine + 5-Phospho-alpha-D-ribose 1-diphosphate (R01229, EC 2.4.2.8). Catalysed by hypoxanthine phosphoribosyltransferase: hpt.
* dGMP <=> dGDP. ATP + dGMP <=> ADP + dGDP (R02090, EC 2.7.4.8). Catalysed by guanylate kinase: gmk.
* Uracil => UMP. UMP + Diphosphate <=> Uracil + 5-Phospho-alpha-D-ribose 1-diphosphate (R00966, EC 2.4.2.9). Catalysed by uracil phosphoribosyltransferase: upp (BQ2027_MB3337C); pyrimidine operon attenuation protein / uracil phosphoribosyltransferase: pyrR (BQ2027_MB1414).
* CMP <=> CDP. ATP + CMP <=> ADP + CDP (R00512, EC 2.7.4.25). Catalysed by CMP/dCMP kinase: cmk (BQ2027_MB1739).
* Cytidine => Uridine. Cytidine + H2O <=> Uridine + Ammonia (R01878, EC 3.5.4.5). Catalysed by cytidine deaminase: cdd (BQ2027_MB3344C).
* dUMP => dUDP. ATP + dUMP <=> ADP + dUDP (R02098, EC 2.7.4.9). Catalysed by dTMP kinase: tmk.
* dCMP <=> dCDP. ATP + dCMP <=> ADP + dCDP (R01665, EC 2.7.4.25). Catalysed by CMP/dCMP kinase: cmk.
* Deoxycytidine => Deoxyuridine. Deoxycytidine + H2O <=> Deoxyuridine + Ammonia (R02485, EC 3.5.4.5). Catalysed by cytidine deaminase: cdd.
* dCTP => dUTP. dCTP + H2O <=> dUTP + Ammonia (R02325, EC 3.5.4.13). Catalysed by dCTP deaminase: dcd (BQ2027_MB0329).
* Thymidine <=> Thymine. Thymidine + Orthophosphate <=> Thymine + 2-Deoxy-D-ribose 1-phosphate (R01570, EC 2.4.2.4). Catalysed by thymidine phosphorylase: deoA (BQ2027_MB3343C).
* dTTP => dTMP. dTTP + H2O <=> dTMP + Diphosphate (R11323, EC 3.6.1.9, 3.6.1.-). Catalysed by nucleoside triphosphate diphosphatase: mazG (BQ2027_MB1049); nucleoside triphosphate pyrophosphatase: BQ2027_MB3310.
* Inosine => Hypoxanthine. Inosine + H2O <=> Hypoxanthine + D-Ribose (R01770, EC 3.2.2.1). Catalysed by purine nucleosidase: iunH (BQ2027_MB3425).
* Adenosine <=> AMP. ATP + Adenosine <=> ADP + AMP (R00185, EC 2.7.1.20). Catalysed by adenosine kinase: adok (BQ2027_MB2225C).
* Adenosine => Adenine. Adenosine + H2O <=> Adenine + D-Ribose (R01245, EC 3.2.2.1). Catalysed by purine nucleosidase: iunH.
* Adenosine <=> Adenine. Adenosine + Orthophosphate <=> Adenine + alpha-D-Ribose 1-phosphate (R01561, EC 2.4.2.1). Catalysed by purine-nucleoside phosphorylase: deoD; purine-nucleoside/S-methyl-5'-thioadenosine phosphorylase / adenosine deaminase: yfiH.
* Xanthine => Xanthosine 5'-phosphate. Xanthosine 5'-phosphate + Diphosphate <=> Xanthine + 5-Phospho-alpha-D-ribose 1-diphosphate (R02142, EC 2.4.2.8). Catalysed by hypoxanthine phosphoribosyltransferase: hpt.
* Xanthosine => Xanthine. Xanthosine + H2O <=> Xanthine + D-Ribose (R02143, EC 3.2.2.1). Catalysed by purine nucleosidase: iunH.
* Xanthosine <=> Xanthine. Xanthosine + Orthophosphate <=> Xanthine + alpha-D-Ribose 1-phosphate (R02297, EC 2.4.2.1). Catalysed by purine-nucleoside phosphorylase: deoD.
* ATP => AMP. ATP + H2O <=> AMP + Diphosphate (R00087, EC 3.6.1.9). Catalysed by nucleoside triphosphate diphosphatase: mazG.
* GTP => GMP. GTP + H2O <=> GMP + Diphosphate (R00426, EC 3.6.1.9). Catalysed by nucleoside triphosphate diphosphatase: mazG.
* UTP => UMP. UTP + H2O <=> UMP + Diphosphate (R00662, EC 3.6.1.9, 3.6.1.-). Catalysed by nucleoside triphosphate diphosphatase: mazG; nucleoside triphosphate pyrophosphatase: BQ2027_MB3310.
* CTP => CMP. CTP + H2O <=> CMP + Diphosphate (R00515, EC 3.6.1.9, 3.6.1.-). Catalysed by nucleoside triphosphate diphosphatase: mazG; nucleoside triphosphate pyrophosphatase: BQ2027_MB3310.
* Guanosine => Guanine. Guanosine + H2O <=> Guanine + D-Ribose (R01677, EC 3.2.2.1). Catalysed by purine nucleosidase: iunH.
* XTP => Xanthosine 5'-phosphate. XTP + H2O <=> Xanthosine 5'-phosphate + Diphosphate (R02720, EC 3.6.1.66). Catalysed by XTP/dITP diphosphohydrolase: BQ2027_MB1376.
* dIDP <=> dITP. ATP + dIDP <=> ADP + dITP (R03530, EC 2.7.4.6). Catalysed by nucleoside-diphosphate kinase: ndkA.
* dITP => 2'-Deoxyinosine 5'-phosphate. dITP + H2O <=> 2'-Deoxyinosine 5'-phosphate + Diphosphate (R03531, EC 3.6.1.66). Catalysed by XTP/dITP diphosphohydrolase: BQ2027_MB1376.
* Deoxyinosine <=> Hypoxanthine. Deoxyinosine + Orthophosphate <=> Hypoxanthine + 2-Deoxy-D-ribose 1-phosphate (R02748, EC 2.4.2.1). Catalysed by purine-nucleoside phosphorylase: deoD.
* IDP <=> ITP. ATP + IDP <=> ADP + ITP (R00722, EC 2.7.4.6). Catalysed by nucleoside-diphosphate kinase: ndkA.
* dAMP <=> dADP. ATP + dAMP <=> ADP + dADP (R01547, EC 2.7.4.3). Catalysed by adenylate kinase: adk.
* Deoxyadenosine => Deoxyinosine. Deoxyadenosine + H2O <=> Deoxyinosine + Ammonia (R02556, EC 3.5.4.4). Catalysed by adenosine deaminase: add.
* Deoxyadenosine <=> Adenine. Deoxyadenosine + Orthophosphate <=> Adenine + 2-Deoxy-D-ribose 1-phosphate (R02557, EC 2.4.2.1). Catalysed by purine-nucleoside phosphorylase: deoD.

Modules complete in this genome:
* Adenine ribonucleotide biosynthesis, IMP => ADP,ATP (M00049)
* Guanine ribonucleotide biosynthesis, IMP => GDP,GTP (M00050)
* Pyrimidine ribonucleotide biosynthesis, UMP => UDP/UTP,CDP/CTP (M00052)
* Deoxyribonucleotide biosynthesis, ADP/GDP/CDP/UDP => dATP/dGTP/dCTP/dUTP (M00053)
* Pyrimidine deoxyribonucleotide biosynthesis, UDP => dTTP (M00938)
